D-Glutamine and D-glutamate metabolism in Prevotella histicola
Subsystem of 470565.129 (emmamglass/ProbioticsAndWomensHealth), a genome-scale metabolic model of Prevotella histicola. It holds 3 reactions and 3 genes.
The model file names no subsystems; reactions are grouped by the subsystem or pathway that their identifiers have in BiGG, VMH, KEGG or MetaCyc, so a group may be only a fragment of its pathway.
Gene identifiers with a prefix, such as pfus:ADJ77_06600, appear to be sequence matches in KEGG and can belong to other species.

1. Glutamate Racemase (rxn00193_c), EC 5.1.1.3
   L-Glutamate <-> D-Glutamate  (cytosol)
   Genes: pfus:ADJ77_06600

2. UDP-N-acetylmuramoyl-L-alanine:D-glutamate ligase(ADP-forming) (rxn02008_c), EC 6.3.2.9
   UDP-N-acetylmuramoyl-L-alanine + ATP + D-Glutamate -> UDP-N-acetylmuramoyl-L-alanyl-D-glutamate + ADP + Phosphate + H+  (cytosol)
   Genes: pmz:HMPREF0659_A5212

3. UDP-N-acetylmuramate:L-alanine ligase (ADP-forming) (rxn02286_c), EC 6.3.2.8
   ATP + L-Alanine + UDP-MurNAc -> ADP + Phosphate + H+ + UDP-N-acetylmuramoyl-L-alanine  (cytosol)
   Genes: pdn:HMPREF9137_0785